AGORA2 Enterococcus faecium VRE 84, a genome-scale metabolic model of Enterococcus faecium VRE 84: subsystems with one or two reactions

Benzoate degradation
1. 4-oxalocrotonate tautomerase (2HMCOXT), EC 5.3.2.6
   2-Hydroxymuconate <-> 4-Oxalocrotonate  (cytosol)
   Genes: SMG_RS19405
2. 4-carboxymuconolactone decarboxylase (CMLDC), EC 4.1.1.44
   2-Carboxy-2,5-dihydro-5-oxofuran-2-acetate + proton -> 5-Oxo-4,5-dihydrofuran-2-acetate + Carbon dioxide  (cytosol)
   Genes: SMG_RS13785

Butanoate metabolism
1. acetolactate decarboxylase (ACLDC), EC 4.1.1.5
   (S)-2-Acetolactate + proton -> (R)-Acetoin + Carbon dioxide  (cytosol)
   Genes: SMG_RS13905
2. acetoin dehydrogenase complex (ACTNDH), EC 2.3.1.190
   (R)-Acetoin + Coenzyme A + Nicotinamide adenine dinucleotide <-> Acetaldehyde + Acetyl-CoA + proton + Nicotinamide adenine dinucleotide - reduced  (cytosol)

Fatty acid oxidation
1. Acetyl Coenzyme A Acp Transacylase (ACOATA), EC 2.3.1.38
   acyl carrier protein + Acetyl-CoA <-> Acetyl-ACP + Coenzyme A  (cytosol)
   Genes: SMG_RS19315 and SMG_RS19295
2. Malonyl Coenzyme A-Acp Transacylase (MCOATA), EC 2.3.1.85
   acyl carrier protein + Malonyl-CoA <-> Coenzyme A + Malonyl-[acyl-carrier protein]  (cytosol)
   Genes: SMG_RS19305 or SMG_RS05550

Phosphonate and phosphinate metabolism
1. 2 aminoethylphosphonate pyruvate transaminase (AEPPT), EC 2.6.1.37
   (2-Aminoethyl)phosphonate + Pyruvate -> L-alanine + Phosphonoacetaldehyde  (cytosol)
   Genes: SMG_RS13350

Ascorbate and aldarate metabolism
1. L-ascorbate 6-phosphate lactonase (ASCBPL), EC 3.1.1.-
   L-ascorbate-6-phosphate + Water -> 3-keto-L-gulonate-6-phosphate + proton  (cytosol)
   Genes: SMG_RS11950

Biotin metabolism
1. biotin-carboxyl-carrier-protein:carbon-dioxide ligase (ADP-forming) (BTNCLi)
   Holocarboxylase (biotin covalent bound to Lys residue of apoC) + ATP + Bicarbonate -> ADP + Carboxybiotin-carboxyl-carrier protein + proton + hydrogenphosphate  (cytosol)
   Genes: SMG_RS19330 and SMG_RS17280 and unknown gene and SMG_RS19320

Heme synthesis
1. Coproporphyrinogen Oxidase (O2 Required) (CPPPGO), EC 1.3.3.3
   Coproporphyrinogen III + 2 proton + O2 -> 2 Carbon dioxide + 2 Water + Protoporphyrinogen IX  (cytosol)
   Genes: SMG_RS13200

Nucleotide sugar metabolism
1. Glucose-1-Phosphate Thymidylyltransferase (G1PTT), EC 2.7.7.24
   dTTP + D-Glucose 1-phosphate + proton -> dTDP-glucose(2-) + Diphosphate  (cytosol)
   Genes: SMG_RS08150
2. DTDPglucose 4, 6-Dehydratase (TDPGDH), EC 4.2.1.46
   dTDP-glucose(2-) -> dTDP-4-dehydro-6-deoxy-alpha-D-glucose(2-) + Water  (cytosol)
   Genes: SMG_RS08160

Urea cycle
1. L-Glutamate 5-Semialdehyde Dehydratase (Spontaneous) (G5SADs)
   L-Glutamate 5-semialdehyde -> 1-Pyrroline-5-carboxylate + Water + proton  (cytosol)
2. ornithine carbamoyltransferase (OCBT), EC 2.1.3.3
   Carbamoyl phosphate + Ornithine <-> L-citrulline + proton + hydrogenphosphate  (cytosol)
   Genes: 1157475.3.2135_21.peg

Heparan sulfate degradation
1. B-galactosidase (Lactulose) (GALASE_LACTL)
   Water + Lactulose -> D-Fructose + D-Galactose  (cytosol)
   Genes: 1157475.3.2034_14.peg or 1157475.3.2035_13.peg

Lipopolysaccharide biosynthesis
1. Glucosyltransferase IV, reversible (GLCTR4r), EC 2.4.1.-
   hydrogenphosphate + Sucrose <-> D-Fructose + D-Glucose 1-phosphate  (cytosol)
   Genes: SMG_RS16195
2. dTDP-4-dehydrorhamnose reductase, reversible (TDPDRRr), EC 1.1.1.133
   dTDP-4-dehydro-6-deoxy-L-mannose(2-) + proton + Nicotinamide adenine dinucleotide phosphate - reduced <-> dTDP-L-rhamnose + Nicotinamide adenine dinucleotide phosphate  (cytosol)
   Genes: SMG_RS08165

tRNA Charging
1. Glutamyl-tRNA synthetase (GLUTRS), EC 6.1.1.17
   ATP + L-glutamate + tRNA (Glu) -> AMP + L-Glutamyl-tRNA(Glu) + Diphosphate  (cytosol)
   Genes: SMG_RS17885

Miscellaneous
1. Carboxylic Acid Dissociation (H2CO3D), EC 4.2.1.1
   Carbon dioxide + Water <-> proton + Bicarbonate  (cytosol)

Histidine metabolism
1. histidinol-phosphatase (HISTP), EC 3.1.3.15
   Water + L-Histidinol phosphate -> L-Histidinol + hydrogenphosphate  (cytosol)
   Genes: 1157475.3.2750_11.peg or 1157475.3.2814_11.peg

Selenoamino acid metabolism
1. Cystathionine Gamma-Lyase (HMR_7137), EC 4.4.1.1
   Water + selenomethionine <-> 2-Oxobutanoate + Methaneselenol + Ammonium  (cytosol)
   Genes: 1157475.3.450.peg or 1157475.3.451.peg

Biosynthesis of siderophore group nonribosomal peptides
1. isochorismatase (ICHORT), EC 3.3.2.1
   Water + Isochorismate -> 2,3-Dihydro-2,3-dihydroxybenzoate + Pyruvate  (cytosol)
   Genes: SMG_RS12335 or SMG_RS06340

Others
1. Malonate decarboxylase (MALDC), EC 4.1.1.89
   Malonate + proton -> Acetate + Carbon dioxide  (cytosol)
   Genes: SMG_RS05570 and unknown gene and SMG_RS05560 and unknown genes and SMG_RS05565 and SMG_RS05555
2. Peptide-methionine thioredoxin-disulfide S-oxidoreductase (TRDOXOX)
   Water + Peptide-L-methionine + Oxidized thioredoxin <-> Peptide-L-methionine (R)-S-oxide + Reduced thioredoxin  (cytosol)
   Genes: SMG_RS04795

Aminophosphonate metabolism
1. phosphonoacetaldehyde hydrolase (PACTH), EC 3.11.1.1
   Water + Phosphonoacetaldehyde -> Acetaldehyde + hydrogenphosphate  (cytosol)
   Genes: SMG_RS13355

Oxidative phosphorylation
1. Inorganic Diphosphatase (PPA), EC 3.6.1.1
   Water + Diphosphate -> proton + 2 hydrogenphosphate  (cytosol)
   Genes: SMG_RS11415

Lipoate metabolism
1. RE1944 (RE1944C), EC 2.3.1.65
   ATP + Lipoate <-> lipoyl-AMP(1-) + Diphosphate  (cytosol)
   Genes: SMG_RS07505

Sulfur metabolism
1. Thioredoxin reductase (EC 1.8.1.9) (TRDRr)
   proton + Nicotinamide adenine dinucleotide phosphate - reduced + Oxidized thioredoxin <-> Nicotinamide adenine dinucleotide phosphate + Reduced thioredoxin  (cytosol)
   Genes: SMG_RS09835 or SMG_RS14585

Unassigned
1. ATP:(R)-Glycerate 3-Phosphotransferase Ec:2.7.1.31 (r0339)
   ATP + D-glycerate -> 3-Phospho-D-glycerate + ADP + proton  (cytosol)
   Genes: SMG_RS17355 or SMG_RS12800 or SMG_RS06995